One subsystem of output_orthofinder_from_CFT073 (PaulineGHG/aucomana), a genome-scale metabolic model of an organism or community that the file does not name: 5 reactions and 6 genes.

- α-D-glucopyranose 1-phosphate + H+ + UTP <=> UDP-α-D-glucose + diphosphate in the cytosol. UTP--glucose-1-phosphate uridylyltransferase, encoded by (LF82_0800) or (LF82_0793).
- UDP-α-D-glucose <=> UDP-α-D-galactose in the cytosol. UDP-glucose 4-epimerase, encoded by LF82_0792.
- H+ + UTP + α-D-galactose 1-phosphate <=> UDP-α-D-galactose + diphosphate in the cytosol. Galactose-1-phosphate uridylyltransferase, encoded by LF82_0799.
- stachyose + H2O => raffinose + α-D-galactopyranose in the cytosol. Alpha-galactosidase, encoded by LF82_1308.
- α-D-galactopyranose + ATP <=> H+ + α-D-galactose 1-phosphate + ADP in the cytosol. Galactokinase, encoded by LF82_0794.

Genes: LF82_0794, LF82_0800, LF82_0793, LF82_1308, LF82_0792, LF82_0799

Subsystem: stachyose degradation